Biotin metabolism in Escherichia coli O104 H4 str 04 8351
Subsystem of AGORA2 Escherichia coli O104 H4 str 04 8351, a genome-scale metabolic model of Escherichia coli O104 H4 str 04 8351, version 2.01. It holds 19 reactions and 12 genes.

- L-alanine + H+ + Pimeloyl-CoA <=> 8-Amino-7-oxononanoate + CO2 + CoA in the cytosol. 8-amino-7-oxononanoate synthase (EC 2.3.1.47), no gene assigned.
- 8-Amino-7-oxononanoate + S-Adenosyl-L-methionine <=> S-Adenosyl-4-methylthio-2-oxobutanoate + 7,8-Diaminononanoate in the cytosol. adenosylmethionine-8-amino-7-oxononanoate transaminase (EC 2.6.1.62), encoded by 1048265.3.4815.peg.
- ATP + CO2 + 7,8-Diaminononanoate => ADP + Dethiobiotin + 3 H+ + phosphate in the cytosol. dethiobiotin synthase (EC 6.3.3.3), encoded by 1048265.3.4819.peg or 1048265.3.790.peg.
- S-Adenosyl-L-methionine + Dethiobiotin + Sulfur => Biotin + 5-Deoxyadenosine + H+ + L-methionine in the cytosol. Biotin synthase (EC 2.8.1.6), encoded by 1048265.3.4816.peg.
- Biotin amide + H2O <=> Biotin + Ammonium in the cytosol. Biotin-amide amidohydrolase, encoded by WP_001298964.1 or EUDG_RS08775.
- d-biotin d-sulfoxide + H+ + NADH => Biotin + H2O + NAD+ in the cytosol. Biotin sulfoxide reductase (EC 1.-.-.-), encoded by EUDG_RS10785.
- d-biotin d-sulfoxide + H+ + NADPH => Biotin + H2O + NADP+ in the cytosol. Biotin sulfoxide reductase (EC 1.-.-.-), encoded by EUDG_RS10785.
- Holocarboxylase (biotin covalent bound to Lys residue of apoC) + ATP + Bicarbonate => ADP + Carboxybiotin-carboxyl-carrier protein + H+ + phosphate in the cytosol. biotin-carboxyl-carrier-protein:carbon-dioxide ligase (ADP-forming), encoded by (EUDG_RS12335 and EUDG_RS08685 and unknown gene and EUDG_RS12340) or WP_000815551.1.
- Biocytin + H2O => Biotin + L-lysine in the cytosol. Biotinidase (Biotin) (EC 3.5.1.12), encoded by WP_001298964.1 or EUDG_RS08775.
- S-Adenosyl-L-methionine + Malonyl-CoA => S-Adenosyl-L-homocysteine + Malonyl-CoA methyl ester in the cytosol. Malonyl-CoA methyltransferase BioC (EC 2.1.1.197), no gene assigned.
- H+ + Malonyl-[acyl-carrier protein] + Malonyl-CoA methyl ester => 3-ketoglutaryl-ACP methyl ester + CO2 + CoA in the cytosol. Malonyl-CoA condensation catalyzed by FabH, no gene assigned.
- 3-ketoglutaryl-ACP methyl ester + H+ + NADPH => 3-hydroxyglutaryl-ACP methyl ester + NADP+ in the cytosol. 3-ketoacyl-ACP-reductase (FabG), no gene assigned.
- 3-hydroxyglutaryl-ACP methyl ester => Enoylglutaryl-ACP methyl ester + H2O in the cytosol. 3-hydroxyacyl-ACP-dehydratase (FabZ), no gene assigned.
- Enoylglutaryl-ACP methyl ester + H+ + NADPH => Glutaryl-ACP methyl ester + NADP+ in the cytosol. Enoyl-ACP-reductase (FabI), no gene assigned.
- Glutaryl-ACP methyl ester + H+ + Malonyl-[acyl-carrier protein] => 3-ketopimeloyl-ACP methyl ester + acyl carrier protein + CO2 in the cytosol. Glutaryl-ACP condensation catalyzed by FabB or FabF, no gene assigned.
- 3-ketopimeloyl-ACP methyl ester + H+ + NADPH => 3-hydroxypimeloyl-ACP methyl ester + NADP+ in the cytosol. 3-ketoacyl-ACP-reductase (FabG), no gene assigned.
- 3-hydroxypimeloyl-ACP methyl ester => Enoylpimeloyl-ACP methyl ester + H2O in the cytosol. 3-hydroxyacyl-ACP-dehydratase (FabZ), no gene assigned.
- Enoylpimeloyl-ACP methyl ester + H+ + NADPH => NADP+ + Pimeloyl-ACP methyl ester in the cytosol. Enoyl-ACP-reductase (FabI), no gene assigned.
- H2O + Pimeloyl-ACP methyl ester => H+ + methanol + Pimeloyl-ACP in the cytosol. Cleavage of ester from pimeloyl-ACP methyl ester (BioH) (EC 3.1.1.85), encoded by 1048265.3.2883_4.peg.